m9-EX_glc_e7.44-EX_h2o2_e0.5-oxidative_stress_60minContext_Model (extrevaro/e-merlin): Alanine and Aspartate Metabolism
Organism: Pseudomonas putida KT2440
8 reactions and 13 genes.
The model file names no subsystems; reactions are grouped by the subsystem or pathway that their identifiers have in BiGG, VMH, KEGG or MetaCyc, so a group may be only a fragment of its pathway.

- L-Asparagine + H2O → L-Aspartate + Ammonium in the periplasm. L-asparaginase (EC 3.5.1.1, 3.5.1.38, 3.5.5.4), encoded by PP_2453.
- L-Alanine ⇌ D-Alanine in the cytosol. Alanine racemase (EC 5.1.1.1), encoded by PP_3722 or PP_5269.
- D-Alanine + FAD + H2O → FADH2 + Ammonium + Pyruvate in the cytosol. D-Amino acid dehydrogenase (EC 1.4.99.1), encoded by PP_4434 or PP_5270.
- L-Alanine + 2-Oxoglutarate ⇌ L-Glutamate + Pyruvate in the cytosol. L-alanine transaminase (EC 2.6.1.2), encoded by PP_0817 or PP_1872.
- 2-Oxoglutarate + L-Aspartate ⇌ L-Glutamate + Oxaloacetate in the cytosol. Aspartate transaminase (EC 2.6.1.1), encoded by PP_1972 or PP_3721.
- L-Asparagine + H2O → L-Aspartate + Ammonium in the cytosol. L-asparaginase (EC 3.5.1.1, 3.5.1.38, 3.5.5.4), encoded by PP_0495 or PP_1160.
- ATP C10H12N5O13P3 + L-Aspartate + L-Glutamine + H2O → AMP C10H12N5O7P + L-Asparagine + L-Glutamate + H+ + Diphosphate in the cytosol. Asparagine synthase (glutamine-hydrolysing) (EC 6.3.5.4), encoded by PP_1750.
- L-Aspartate → Fumarate + Ammonium in the cytosol. L-aspartase (EC 4.3.1.1), encoded by PP_5338.